Salmonella_SEED_model (hariszaf/Salmonella-infantis-GEM): Pyruvate metabolism
Organism: an organism or community that the file does not name
14 reactions and 20 genes.
The model file names no subsystems; reactions are grouped by the subsystem or pathway that their identifiers have in BiGG, VMH, KEGG or MetaCyc, so a group may be only a fragment of its pathway.

1. phosphate oxaloacetate carboxy lyase adding phosphatephosphoenolpyruvate forming (rxn00251_c0), EC 4.1.1.31
   Phosphate + Oxaloacetate + H+ <-> H2O + CO2 + Phosphoenolpyruvate  (cytosol_0)
   Genes: fig|6666666.963724.peg.3403

2. (S)-lactaldehyde:NAD+ oxidoreductase (rxn01053_c0), EC 1.2.1.-, 1.2.1.21, 1.2.1.22
   H2O + NAD + L-Lactaldehyde <-> NADH + 2 H+ + L-Lactate  (cytosol_0)
   Genes: fig|6666666.963724.peg.1982 or fig|6666666.963724.peg.20

3. (S)-Lactate:ferricytochrome-c 2-oxidoreductase (rxn00145_c0), EC 1.1.2.3
   2 Cytochrome c3+ + L-Lactate <-> Pyruvate + 2 H+ + 2 Cytochrome c2+  (cytosol_0)
   Genes: fig|6666666.963724.peg.1965

4. Lactate ferricytochrome c 2 oxidoreductase (rxn00146_c0), EC 1.1.2.4
   2 Cytochrome c3+ + D-Lactate <-> Pyruvate + 2 H+ + 2 Cytochrome c2+  (cytosol_0)
   Genes: fig|6666666.963724.peg.2674 or fig|6666666.963724.peg.2185

5. ATP:pyruvate,water phosphotransferase (rxn00147_c0), EC 2.7.9.2
   H2O + ATP + Pyruvate -> Phosphate + AMP + Phosphoenolpyruvate + 3 H+  (cytosol_0)
   Genes: fig|6666666.963724.peg.709

6. Lactate NAD plus oxidoreductase (rxn00500_c0), EC 1.1.1.28
   NAD + D-Lactate <-> NADH + Pyruvate + H+  (cytosol_0)
   Genes: (fig|6666666.963724.peg.2674 or fig|6666666.963724.peg.2185) or (fig|6666666.963724.peg.2674 or fig|6666666.963724.peg.2185)

7. Acetyl-CoA:formate C-acetyltransferase (rxn00157_c0), EC 2.3.1.54
   Acetyl-CoA + Formate <-> CoA + Pyruvate  (cytosol_0)
   Genes: (fig|6666666.963724.peg.2301 or fig|6666666.963724.peg.1861 or fig|6666666.963724.peg.1908) or (fig|6666666.963724.peg.1860 or fig|6666666.963724.peg.1911)

8. S lactate acetaldehyde lyase formate forming (rxn00542_c0), EC 4.1.2.36
   L-Lactate <-> Formate + Acetaldehyde  (cytosol_0)
   Genes: fig|6666666.963724.peg.3518

9. diphosphate acetate phosphotransferase (rxn00230_c0), EC 2.7.2.12
   PPi + Acetate <-> Phosphate + Acetylphosphate  (cytosol_0)
   Genes: fig|6666666.963724.peg.4168 or fig|6666666.963724.peg.4038

10. S Lactoylglutathione hydrolase (rxn01274_c0), EC 3.1.2.6
   H2O + (R)-S-Lactoylglutathione -> GSH + H+ + D-Lactate  (cytosol_0)
   Genes: fig|6666666.963724.peg.3221

11. S Lactoylglutathione methylglyoxal lyase isomerizing (rxn01834_c0), EC 4.4.1.5
   (R)-S-Lactoylglutathione <-> GSH + 2-Oxopropanal  (cytosol_0)
   Genes: fig|6666666.963724.peg.1729

12. acetyl CoA glyoxylate C acetyltransferase thioester hydrolysing carboxymethyl forming (rxn00330_c0), EC 2.3.3.9, 4.1.3.2
   H2O + Acetyl-CoA + Glyoxalate -> CoA + H+ + L-Malate  (cytosol_0)
   Genes: fig|6666666.963724.peg.3853

13. S malate NAD plus oxidoreductase decarboxylating (rxn00159_c0), EC 1.1.1.38, 1.1.1.39
   NAD + L-Malate -> NADH + CO2 + Pyruvate  (cytosol_0)
   Genes: fig|6666666.963724.peg.2590

14. (S)-Malate:NADP+ oxidoreductase(oxaloacetate-decarboxylating) (rxn00161_c0), EC 1.1.1.40
   NADP + L-Malate -> NADPH + CO2 + Pyruvate  (cytosol_0)
   Genes: fig|6666666.963724.peg.4216